One subsystem of Ustilago Maydis Genome-Scale Metabolic Model (iAMB-RWTH-Aachen/Ustilago_maydis-GEM), a genome-scale metabolic model of Mycosarcoma maydis: 3 reactions.

1. Phosphatidylcholine cholinephosphohydrolase, EC 3.1.4.3
   a phosphatidylcholine + H2O -> phosphocholine + a 1,2-diacyl-sn-glycerol + H+  (cytoplasm)

2. phosphatidylcholine 1-acylhydrolase, EC 3.1.1.32
   a phosphatidylcholine + H2O -> a 1-lysophosphatidylcholine + a fatty acid + H+  (cytoplasm)

3. PHOSPHOLIPASE-A2-RXN-1-2-DIPALMITOYLPHOSPHATIDYLCHOLINE/WATER//CPD-8343/PALMITATE/PROTON.68., EC 3.1.1.4
   1,2-dipalmitoyl-phosphatidylcholine + H2O -> 1-16:0-2-lysophosphatidylcholine + palmitate + H+  (cytoplasm)

Subsystem: phospholipases